Pyruvate metabolism in Escherichia coli DEC14C
Subsystem of AGORA2 Escherichia coli DEC14C, a genome-scale metabolic model of Escherichia coli DEC14C, version 2.01. It holds 36 reactions and 70 genes.

- Water + S-(2-Hydroxyacyl)glutathione ⇌ 2-Hydroxy carboxylate + Reduced glutathione in the cytosol. S-(2-Hydroxyacyl)glutathione hydrolase, encoded by WP_000286489.1.
- Reduced glutathione + methylglyoxal → (R)-S-lactoylglutathionate(1-) in the cytosol. Lactoylglutathione Lyase (EC 4.4.1.5), encoded by WP_001237796.1 or BD97_RS14465.
- Water + (R)-S-lactoylglutathionate(1-) → Reduced glutathione + proton + D-lactate in the cytosol. Hydroxyacylglutathione Hydrolase (EC 3.1.2.6), encoded by (WP_001052751.1 or BD97_RS21620) or WP_000286489.1.
- 2 Ferricytochrome c + D-lactate → 2 Ferrocytochrome C + 2 proton + Pyruvate in the cytosol. D-Lactate dehydrogenase irreversible (EC 1.1.2.4, 1.1.2.5), encoded by WP_000097387.1 or BD97_RS11840 or BD97_RS15850.
- 2-Oxobutanoate + proton + Pyruvate → (S)-2-Aceto-2-hydroxybutanoate + Carbon dioxide in the cytosol. 2-aceto-2-hydroxybutanoate synthase (EC 2.2.1.6), encoded by WP_000168480.1 or WP_001315617.1.
- Propanal + Pyruvate ⇌ 4-Hydroxy-2-oxohexanoate in the cytosol. 4-hydroxy-2-oxohexanoate pyruvate-lyase (propanal-forming), encoded by WP_001013499.1 or BD97_RS20950.
- D-lactate + Nicotinamide adenine dinucleotide ⇌ proton + Nicotinamide adenine dinucleotide - reduced + Pyruvate in the cytosol. D-Lactate Dehydrogenase (EC 1.1.1.28), encoded by (WP_000097387.1 or BD97_RS11840 or BD97_RS15850) or (WP_000097387.1 or BD97_RS15850 or BD97_RS11840).
- Coenzyme A + Pyruvate → Acetyl-CoA + Formate in the cytosol. pyruvate formate lyase (EC 2.3.1.54), encoded by (BD97_RS06830 or BD97_RS02305 or BD97_RS18590 or BD97_RS17865) or (BD97_RS17870 or BD97_RS18585 or BD97_RS02300).
- Acetaldehyde + Coenzyme A + Nicotinamide adenine dinucleotide ⇌ Acetyl-CoA + proton + Nicotinamide adenine dinucleotide - reduced in the cytosol. acetaldehyde dehydrogenase (acetylating) (EC 1.2.1.10), encoded by WP_000044314.1 or BD97_RS10310 or BD97_RS16385.
- Acetyl-CoA + Carboxybiotin-carboxyl-carrier protein → Holocarboxylase (biotin covalent bound to Lys residue of apoC) + Malonyl-CoA in the cytosol. Acetyl-CoA:carbon-dioxide ligase (ADP-forming) (EC 6.4.1.2), encoded by BD97_RS21780 and BD97_RS10890.
- Acetyl-CoA + Carbon dioxide + Reduced ferredoxin ⇌ Coenzyme A + Oxidized ferredoxin + proton + Pyruvate in the cytosol. Pyruvate-flavodoxin oxidoreductase (EC 1.2.7.-) (EC 1.2.7.1), encoded by BD97_RS15860.
- Water + Pyruvate + Ubiquinone-8 → Acetate + Carbon dioxide + Ubiquinol-8 in the cytosol. pyruvate oxidase (EC 1.2.2.2), encoded by BD97_RS18180.
- Acetate + ATP ⇌ Acetyl phosphate + ADP in the cytosol. acetate kinase (EC 2.7.2.1), encoded by (WP_000095707.1 or BD97_RS10990 or BD97_RS06825) or BD97_RS06825.
- Acetyl phosphate + Water → Acetate + proton + hydrogenphosphate in the cytosol. acylphosphatase (2) (EC 3.6.1.7), encoded by BD97_RS17550.
- Acetate + Diphosphate → Acetyl phosphate + hydrogenphosphate in the cytosol. Pyrophosphate:acetate phosphotransferase, encoded by WP_000661607.1 or WP_000855388.1 or BD97_RS20180 or BD97_RS21115.
- Acetyl-CoA + hydrogenphosphate ⇌ Acetyl phosphate + Coenzyme A in the cytosol. phosphotransacetylase (EC 2.3.1.8), encoded by WP_000086722.1 or BD97_RS10985.
- proton + O2 + hydrogenphosphate + Pyruvate → Acetyl phosphate + Carbon dioxide + Hydrogen peroxide in the cytosol. pyruvate oxidase (EC 1.2.3.3), encoded by WP_000815350.1.
- Formate + proton → Carbon dioxide + Hydrogen in the cytosol. Formate-hydrogen lyase (EC 1.2.1.2, 1.12.1.2), no gene assigned.
- D-lactate + Ubiquinone-8 → Pyruvate + Ubiquinol-8 in the cytosol. D-lactate dehydrogenase (EC 1.1.2.4), encoded by BD97_RS11840 or BD97_RS15850 or WP_000097387.1.
- (3S)-citramalyl-CoA(5-) ⇌ Water + itaconyl-CoA(5-) in the cytosol. L-Citramalyl-CoA hydro-lyase, encoded by BD97_RS03835.
- Aminoacetaldehyde + Water + Nicotinamide adenine dinucleotide ⇌ Glycine + 2 proton + Nicotinamide adenine dinucleotide - reduced in the cytosol. aldehyde dehydrogenase (aminoacetaldehyde, nad[c]) (EC 1.2.1.3), encoded by WP_000153502.1 or WP_000115957.1 or WP_000183978.1 or WP_001075690.1.
- (R)-Acetoin ⇌ (S)-Acetoin in the cytosol. (R)-Acetoin racemase, encoded by WP_000816280.1 or BD97_RS05625.
- Carbon dioxide + Nicotinamide adenine dinucleotide - reduced + Succinyl-CoA → 2-Oxoglutarate + Coenzyme A + Nicotinamide adenine dinucleotide in the cytosol. 2-Oxogluterate synthase (EC 1.2.4.2, 1.8.1.4, 2.3.1.61), encoded by BD97_RS19080 or BD97_RS19075.
- D-Glyceraldehyde + proton + Nicotinamide adenine dinucleotide - reduced ⇌ Glycerol + Nicotinamide adenine dinucleotide in the cytosol. alcohol dehydrogenase (glycerol) (EC 1.1.1.1), encoded by (BD97_RS15425 or BD97_RS00610 or WP_001345756.1 or BD97_RS21080 or BD97_RS16385 or WP_000737352.1 or BD97_RS04585) or WP_001058807.1.
- (S)-lactaldehyde + Nicotinamide adenine dinucleotide → proton + methylglyoxal + Nicotinamide adenine dinucleotide - reduced in the cytosol. Alcohol Dehydrogenase (L-Lactaldehyde) (EC 1.1.1.21, 1.1.1.6), encoded by WP_001058807.1.
- Water + (S)-lactaldehyde + Nicotinamide adenine dinucleotide → 2 proton + L-lactate + Nicotinamide adenine dinucleotide - reduced in the cytosol. Lactaldehyde Dehydrogenase (EC 1.2.1.22), encoded by BD97_RS04590 or BD97_RS15710.
- L-lactate → Acetaldehyde + Formate in the cytosol. S lactate acetaldehyde lyase formate forming, encoded by BD97_RS00165.
- 2 Ferricytochrome c + L-lactate → 2 Ferrocytochrome C + 2 proton + Pyruvate in the cytosol. L-Lactate dehydrogenase, irreversible, encoded by BD97_RS04505.
- L-lactate + Ubiquinone-8 → Pyruvate + Ubiquinol-8 in the cytosol. L-Lactate dehydrogenase (ubiquinone) (EC 1.1.2.3), encoded by BD97_RS04505.
- L-lactate + Menaquinone 8 → Menaquinol 8 + Pyruvate in the cytosol. L-Lactate dehydrogenase (menaquinone) (EC 1.1.2.3), encoded by BD97_RS04505.
- glycolaldehyde + proton + Nicotinamide adenine dinucleotide - reduced ⇌ 1,2-Ethanediol + Nicotinamide adenine dinucleotide in the cytosol. Lactaldehyde reductase (glycolaldehyde), encoded by BD97_RS08715 or WP_000013588.1.
- L-malate + Nicotinamide adenine dinucleotide phosphate → Carbon dioxide + Nicotinamide adenine dinucleotide phosphate - reduced + Pyruvate in the cytosol. Malic Enzyme (NADP) (EC 1.1.1.40), encoded by WP_000342642.1 or BD97_RS10270.
- glycerone + Phosphoenolpyruvate → Dihydroxyacetone phosphate + Pyruvate in the cytosol. Dihydroxyacetone phosphotransferase (EC 2.7.1.121), encoded by BD97_RS16605 or BD97_RS16605 or BD97_RS16605 or BD97_RS16600 or BD97_RS16605 or BD97_RS16595.
- Dihydroxyacetone phosphate → methylglyoxal + hydrogenphosphate in the cytosol. Methylglyoxal Synthase (EC 4.2.3.3), encoded by WP_000424181.1 or BD97_RS17575.
- Carbon dioxide + Water + Phosphoenolpyruvate → proton + Oxaloacetate + hydrogenphosphate in the cytosol. phosphoenolpyruvate carboxylase (EC 4.1.1.31), encoded by BD97_RS02280 or WP_001005579.1.
- Oxaloacetate + Diphosphate → Carbon dioxide + Phosphoenolpyruvate + hydrogenphosphate in the cytosol. Pyrophosphate:oxaloacetate carboxy-lyase (transphosphorylating), encoded by BD97_RS08105 or WP_000122080.1.